Cardiolipin Biosynthesis CL(8:0/i-14:0/a-17:0/a-25:0) (SMP0387061)

Organism: Homo sapiens
Category: Metabolite Pathway / Metabolic

Description:
Cardiolipin (CL) is an important component of the inner mitochondrial membrane where it constitutes about 20% of the total lipid composition. It is essential for the optimal function of numerous enzymes that are involved in mitochondrial energy metabolism (Wikipedia). Cardiolipin biosynthesis occurs mainly in the mitochondria, but there also exists an alternative synthesis route for CDP-diacylglycerol that takes place in the endoplasmic reticulum. This second route may supplement this pathway. All membrane-localized enzymes are coloured dark green in the image. First, dihydroxyacetone phosphate (or glycerone phosphate) from glycolysis is used by the cytosolic enzyme glycerol-3-phosphate dehydrogenase [NAD(+)] to synthesize sn-glycerol 3-phosphate. Second, the mitochondrial outer membrane enzyme glycerol-3-phosphate acyltransferase esterifies an acyl-group to the sn-1 position of sn-glycerol 3-phosphate to form 1-acyl-sn-glycerol 3-phosphate (lysophosphatidic acid or LPA). Third, the enzyme 1-acyl-sn-glycerol-3-phosphate acyltransferase converts LPA into phosphatidic acid (PA or 1,2-diacyl-sn-glycerol 3-phosphate) by esterifying an acyl-group to the sn-2 position of the glycerol backbone. PA is then transferred to the inner mitochondrial membrane to continue cardiolipin synthesis. Fourth, magnesium-dependent phosphatidate cytidylyltransferase catalyzes the conversion of PA into CDP-diacylglycerol. Fifth, CDP-diacylglycerol--glycerol-3-phosphate 3-phosphatidyltransferase synthesizes phosphatidylglycerophosphate (PGP). Sixth, phosphatidylglycerophosphatase and protein-tyrosine phosphatase dephosphorylates PGP to form phosphatidylglycerol (PG). Last, cardiolipin synthase catalyzes the synthesis of cardiolipin by transferring a phosphatidyl group from a second CDP-diacylglycerol to PG. It requires a divalent metal cation cofactor.

Proteins:
Glycerol-3-phosphate dehydrogenase [NAD(+)], cytoplasmic (GPD1, P21695); 1-Acyl-sn-glycerol-3-phosphate acyltransferase epsilon (AGPAT5, Q9NUQ2); Phosphatidate cytidylyltransferase 2 (CDS2, O95674); CDP-diacylglycerol--glycerol-3-phosphate 3-phosphatidyltransferase, mitochondrial (PGS1, Q32NB8); Phosphatidylglycerophosphatase and protein-tyrosine phosphatase 1 (PTPMT1, Q8WUK0); Cardiolipin synthase (CRLS1, Q9UJA2); Glycerol-3-phosphate acyltransferase

Genes in the diagram:
GPAM

Metabolites:
CDP-DG(a-17:0/a-25:0); Coenzyme A; Cytidine monophosphate; Cytidine triphosphate; Dihydroxyacetone phosphate; Glycerol 3-phosphate; Hydrogen Ion; Isotetradecanoyl-CoA; LysoPA(8:0/0:0); NAD; NADH; Octanoyl-CoA; PA(8:0/i-14:0); PG(16:0/16:0); Phosphate; Pyrophosphate; Water

Reactions among these elements:
1. Dihydroxyacetone phosphate + NADH => Glycerol 3-phosphate + NAD; enzyme: Glycerol-3-phosphate dehydrogenase [NAD(+)], cytoplasmic (GPD1)
2. Octanoyl-CoA + Glycerol 3-phosphate => Coenzyme A + LysoPA(8:0/0:0); enzyme: Glycerol-3-phosphate acyltransferase (GPAM)
3. LysoPA(8:0/0:0) + Isotetradecanoyl-CoA => Coenzyme A + PA(8:0/i-14:0); enzyme: 1-Acyl-sn-glycerol-3-phosphate acyltransferase epsilon

References:
PMID 16678169, PMID 21173190, PMID 22409430, PMID 16460752, PMID 24549054, PMID 7772607, PMID 14702039, PMID 17974005